One subsystem of AGORA2 Helicobacter pylori HP250ASi, a genome-scale metabolic model of Helicobacter pylori HP250ASi, version 2.01: 14 reactions and 10 genes.
Reactions are grouped by the subsystem they have in other AGORA2 strains.

1. 1-deoxy-D-xylulose 5-phosphate synthase, EC 4.1.3.37
   Glyceraldehyde 3-phosphate + proton + Pyruvate => Carbon dioxide + 1-deoxy-D-xylulose 5-phosphate  (cytoplasm)
   Genes: 1159069.3.581.peg

2. 1-deoxy-D-xylulose reductoisomerase, reversible, EC 1.1.1.267
   1-deoxy-D-xylulose 5-phosphate + proton + Nicotinamide adenine dinucleotide phosphate - reduced <=> 2-C-methyl-D-erythritol 4-phosphate + Nicotinamide adenine dinucleotide phosphate  (cytoplasm)
   Genes: HMPREF1441_RS05375 or WP_001949774.1

3. 2-C-methyl-D-erythritol 4-phosphate cytidylyltransferase, EC 2.7.7.60
   2-C-methyl-D-erythritol 4-phosphate + CTP + proton => 4-(cytidine 5-diphospho)-2-C-methyl-D-erythritol + Diphosphate  (cytoplasm)
   Genes: HMPREF1441_RS03755

4. 4-(cytidine 5-diphospho)-2-C-methyl-D-erythritol kinase, EC 2.7.1.148
   4-(cytidine 5-diphospho)-2-C-methyl-D-erythritol + ATP => 2-phospho-4-(cytidine 5-diphospho)-2-C-methyl-D-erythritol + ADP + proton  (cytoplasm)
   Genes: HMPREF1441_RS05880

5. 2-C-methyl-D-erythritol 2,4-cyclodiphosphate synthase, EC 4.6.1.12
   2-phospho-4-(cytidine 5-diphospho)-2-C-methyl-D-erythritol => 2-C-methyl-D-erythritol 2,4-cyclodiphosphate + CMP  (cytoplasm)
   Genes: HMPREF1441_RS03755

6. 2C-methyl-D-erythritol 2,4 cyclodiphosphate dehydratase, EC 1.17.7.1
   2-C-methyl-D-erythritol 2,4-cyclodiphosphate + Nicotinamide adenine dinucleotide - reduced => 1-hydroxy-2-methyl-2-(E)-butenyl 4-diphosphate + Water + Nicotinamide adenine dinucleotide  (cytoplasm)
   Genes: HMPREF1441_RS06985

7. 1-hydroxy-2-methyl-2-(E)-butenyl 4-diphosphate reductase (dmpp), EC 1.17.1.2
   1-hydroxy-2-methyl-2-(E)-butenyl 4-diphosphate + proton + Nicotinamide adenine dinucleotide - reduced => Dimethylallyl diphosphate + Water + Nicotinamide adenine dinucleotide  (cytoplasm)
   Genes: WP_000403563.1 or HMPREF1441_RS01940

8. 4-hydroxy-3-methylbut-2-enyl diphosphate reductase (NADP), reversible, EC 1.17.1.2
   1-hydroxy-2-methyl-2-(E)-butenyl 4-diphosphate + proton + Nicotinamide adenine dinucleotide phosphate - reduced <=> Dimethylallyl diphosphate + Water + Nicotinamide adenine dinucleotide phosphate  (cytoplasm)
   Genes: WP_000403563.1 or HMPREF1441_RS01940

9. dimethylallyl-diphosphate:leachianone-G 2-dimethylallyltransferase
   Dimethylallyl diphosphate + Leachianone G <=> Diphosphate + Sophoraflavanone G  (cytoplasm)
   Genes: WP_025448438.1 or HMPREF1441_RS03540

10. 1-hydroxy-2-methyl-2-(E)-butenyl 4-diphosphate reductase (ipdp), EC 1.17.1.2
   1-hydroxy-2-methyl-2-(E)-butenyl 4-diphosphate + proton + Nicotinamide adenine dinucleotide - reduced => Water + Isopentenyl diphosphate + Nicotinamide adenine dinucleotide  (cytoplasm)
   Genes: HMPREF1441_RS01940 or WP_000403563.1

11. all-trans-Heptaprenyltransferase, EC 2.5.1.90
   all-trans-Heptaprenyl diphosphate + Isopentenyl diphosphate => all-trans-Octaprenyl diphosphate + Diphosphate  (cytoplasm)

12. trans-hexaprenyltranstransferase, EC 2.5.1.30
   all-trans-Hexaprenyl diphosphate + Isopentenyl diphosphate => all-trans-Heptaprenyl diphosphate + Diphosphate  (cytoplasm)

13. Hexaprenyl-pyrophosphate-synthase, EC 2.5.1.83
   Farnesyl diphosphate + 3 Isopentenyl diphosphate => all-trans-Hexaprenyl diphosphate + 3 Diphosphate  (cytoplasm)

14. isopentenyl-diphosphateNAD(P)+ oxidoreductase, EC 1.17.1.2
   1-hydroxy-2-methyl-2-(E)-butenyl 4-diphosphate + proton + Nicotinamide adenine dinucleotide phosphate - reduced => Water + Isopentenyl diphosphate + Nicotinamide adenine dinucleotide phosphate  (cytoplasm)
   Genes: WP_000403563.1 or HMPREF1441_RS01940

Subsystem: Terpenoid backbone biosynthesis